AGORA2 Yersinia enterocolitica subsp palearctica 647 5307: Urea cycle
Organism: Yersinia enterocolitica subsp palearctica 647 5307
10 reactions and 19 genes.

- Acetyl-CoA + L-glutamate -> N-acetyl-L-glutamate(2-) + CoA + H+ in the cytosol. N-acetylglutamate synthase (EC 2.3.1.1), encoded by 940288.3.1922_1.peg. MetaNetX MNXR30582.
- N(2)-acetyl-L-ornithine + H2O <-> Acetate + Ornithine in the cytosol. Acetylornithine deacetylase, reversible (EC 3.5.1.14, 3.5.1.16), encoded by 940288.3.2098_8.peg or 940288.3.993_10.peg. MetaNetX MNXR30607.
- L-citrulline + H2O + 2 H+ <-> CO2 + Ammonium + Ornithine in the cytosol. L Citrulline N5 carbamoyldihydrolase, encoded by WP_005157173.1 or YEPA_RS18255. MetaNetX MNXR93673.
- L-arginine + Glycine <-> guanidinoacetic acid + Ornithine in the cytosol. Glycine Amidinotransferase, Cytosolic (EC 2.1.4.1), encoded by WP_005157047.1 or YEPA_RS08885 or YEPA_RS12320. MetaNetX MNXR100312.
- Carbamoyl phosphate + Ornithine <-> L-citrulline + H+ + phosphate in the cytosol. ornithine carbamoyltransferase (EC 2.1.3.3), encoded by 940288.3.1541_21.peg. MetaNetX MNXR51003.
- H+ + Ornithine -> CO2 + Putrescine in the cytosol. Ornithine Decarboxylase (EC 4.1.1.17), encoded by (YEPA_RS18210 or YEPA_RS18275 or YEPA_RS08210 or WP_005157162.1) or (WP_005165083.1 or YEPA_RS09890). Rhea 22967; KEGG R00670; MetaNetX MNXR102209.
- S-Adenosylmethioninamine + Putrescine -> 5-Methylthioadenosine + H+ + Spermidine in the cytosol. Spermidine Synthase (EC 2.5.1.16), encoded by YEPA_RS09390 or WP_005156787.1. KEGG R01920; MetaNetX MNXR95860.
- 2-acetamido-5-oxopentanoate + NADP+ + phosphate <-> N-acetyl-L-gamma-glutamyl phosphate(3-) + H+ + NADPH in the cytosol. N-acetyl-g-glutamyl-phosphate reductase (EC 1.2.1.38), encoded by 940288.3.48.peg. MetaNetX MNXR571.
- L-arginine + H2O -> Ornithine + Urea in the cytosol. Arginase (EC 3.5.3.1), encoded by WP_005166443.1. Rhea 20572; KEGG R00551; MetaNetX MNXR95945.
- L-Glutamate 5-semialdehyde -> 1-Pyrroline-5-carboxylate + H2O + H+ in the cytosol. L-Glutamate 5-Semialdehyde Dehydratase (Spontaneous), no gene assigned. Rhea 28237; KEGG R03314; MetaNetX MNXR99897.

Genes: 940288.3.1922_1.peg, 940288.3.2098_8.peg, 940288.3.993_10.peg, 940288.3.48.peg, WP_005166443.1, WP_005157173.1, YEPA_RS18255, WP_005157047.1, YEPA_RS08885, YEPA_RS12320, 940288.3.1541_21.peg, YEPA_RS18210, YEPA_RS18275, YEPA_RS08210, WP_005157162.1, WP_005165083.1, YEPA_RS09890, YEPA_RS09390, WP_005156787.1